Glutamate metabolism in Staphylococcus aureus subsp aureus 3989
Subsystem of AGORA2 Staphylococcus aureus subsp aureus 3989, a genome-scale metabolic model of Staphylococcus aureus subsp aureus 3989, version 2.01. It holds 7 reactions and 8 genes.

- 1-Pyrroline-5-carboxylate + 2 H2O + NAD+ -> L-glutamate + H+ + NADH in the cytosol. 1-pyrroline-5-carboxylate dehydrogenase (EC 1.5.1.12), encoded by B706_RS0111545.
- ATP + L-glutamate + Ammonium -> ADP + L-glutamine + H+ + phosphate in the cytosol. Glutamine Synthetase (EC 6.3.1.2), encoded by 1221453.3.2381_18.peg.
- 2 L-glutamate + NADP+ <-> 2-Oxoglutarate + L-glutamine + H+ + NADPH in the cytosol. L-Glutamate:NADP+ oxidoreductase (transaminating) (EC 1.4.1.13), encoded by B706_RS0106365 and B706_RS0106370.
- 2-Oxoglutarate + D-alanine <-> D-Glutamate + Pyruvate in the cytosol. D-alanine transaminase (EC 2.6.1.21), encoded by B706_RS0108350.
- D-Glutamate <-> L-glutamate in the cytosol. glutamate racemase (EC 5.1.1.3), encoded by 1221453.3.842.peg.
- 2-Oxoglutarate + L-glutamine + H+ + NADH -> 2 L-glutamate + NAD+ in the cytosol. glutamate synthase (NADH2) (EC 1.4.1.13), encoded by 1221453.3.1170_1.peg or 1221453.3.1171_2.peg.
- L-Glutamate 5-semialdehyde + H2O + NAD+ -> L-glutamate + 2 H+ + NADH in the cytosol. 1-pyrroline-5-carboxylate dehydrogenase (EC 1.5.1.12), encoded by B706_RS0111545.